AGORA2 Escherichia coli DEC15C: Tetrahydrobiopterin metabolism
Organism: Escherichia coli DEC15C
3 reactions and 2 genes.

1. 6, 7-Dihydropteridine Reductase (DHPR), EC 1.5.1.34
   6,7-dihydrobiopterin + H+ + NADH -> NAD+ + 5,6,7,8-tetrahydrobiopterin  (cytosol)
   Genes: BE64_RS21755

2. GTP Cyclohydrolase I (GTPCI), EC 3.5.4.16
   GTP + H2O -> 7,8-dihydroneopterin 3-triphosphate(4-) + Formate + H+  (cytosol)
   Genes: 868208.3.2495_1.peg

3. NADPH:6, 7-Dihydropteridine Oxidoreductase Ec:1.5.1.34 (r0398)
   6,7-dihydrobiopterin + H+ + NADPH -> NADP+ + 5,6,7,8-tetrahydrobiopterin  (cytosol)
   Genes: BE64_RS21755

Genes: BE64_RS21755, 868208.3.2495_1.peg